Escherichia coli str. K-12 substr. MG1655 (macsbio/efmviz): Membrane Lipid Metabolism
Organism: Escherichia coli
3 reactions and 7 genes.

reaction | equation | compartment | EC | gene rule | PMID
Acetyl-CoA carboxylase | Acetyl-CoA → Malonyl CoA | cytosol | 6.4.1.2 | accA [b0185] and accC [b3256] and accB [b3255] and accD [b2316] | -
Malonyl-CoA-ACP transacylase | Acyl carrier protein + Malonyl CoA → Malonyl-[acyl-carrier protein] | cytosol | 2.3.1.-, 2.3.1.0, 2.3.1.39, 2.3.1.85, 2.3.1.86 | acpP [b1094] and fabD [b1092] | -
Acyl-CoA dehydrogenase (tetradecanoyl-CoA) | Tetradecanoyl-CoA (n-C14:0CoA) → Trans-Tetradec-2-enoyl-CoA | cytosol | 1.3.3.6, 1.3.8.7, 1.3.8.8, 1.3.8.9, 1.3.99.-, 1.3.99.3 | fadE [b0221] | -

Genes: accA, accC, accB, accD, fadE, acpP, fabD